Amino acids and related molecules in an organism or community that the file does not name
Subsystem of NT5072 (franciscozorrilla/melanie_screen_GEMs), a genome-scale metabolic model of an organism or community that the file does not name. It holds 7 reactions and 6 genes.
The model file names no subsystems; reactions are grouped by the subsystem or pathway that their identifiers have in BiGG, VMH, KEGG or MetaCyc, so a group may be only a fragment of its pathway.

- Acetyl-CoA + H2O + 2,3,4,5-Tetrahydrodipicolinate -> CoA + N Acetyl L 2 amino 6 oxopimelate in the cytosol. Tetrahydrodipicolinate acetyltransferase (EC 2.3.1.-, 2.3.1.89), encoded by NZ_JVGP01000003_1_10.
- L-Glutamate + N Acetyl L 2 amino 6 oxopimelate -> 2-Oxoglutarate + N6 Acetyl LL 2 6 diaminopimelate in the cytosol. Acetyl L L diaminopimelate aminotransferase, encoded by NZ_JVGP01000035_1_8.
- H2O + N6 Acetyl LL 2 6 diaminopimelate <-> LL-2,6-Diaminoheptanedioate + Acetate in the cytosol. N6 acetyl LL 2 6 diaminoheptanedioate amidohydrolase, encoded by NZ_JVGP01000003_1_9.
- H2O + 4-Imidazolone-5-propanoate -> N-Formimidoyl-L-glutamate in the cytosol. Imidazolonepropionase (EC 3.5.2, 3.5.2.7), encoded by NZ_JVGP01000008_1_84.
- O-Succinyl-L-homoserine + Methanethiol -> H+ + L-Methionine + Succinate in the cytosol. O succinylhomoserine lyase  methanethiol (EC 4.2.99.9), encoded by NZ_JVGP01000033_1_137.
- Hydrogen peroxide + L-Methionine -> H2O + L methionine R oxide in the cytosol. L methionine R oxide  H2O2, encoded by NZ_JVGP01000008_1_23.
- Reduced thioredoxin + L methionine R oxide -> H2O + L-Methionine + Oxidized thioredoxin in the cytosol. L methionine R oxide reductase  trdrd, encoded by NZ_JVGP01000008_1_23.

Genes: NZ_JVGP01000003_1_9, NZ_JVGP01000003_1_10, NZ_JVGP01000035_1_8, NZ_JVGP01000008_1_84, NZ_JVGP01000008_1_23, NZ_JVGP01000033_1_137